One subsystem of KBase model GCF_000175215.2, a genome-scale metabolic model of Asticcacaulis excentricus CB 48: 9 reactions and 6 genes.
The model file names no subsystems; reactions are grouped by the subsystem or pathway that their identifiers have in BiGG, VMH, KEGG or MetaCyc, so a group may be only a fragment of its pathway.

1. D-ribulose 5-phosphate formate-lyase (L-3,4-dihydroxybutan-2-one 4-phosphate-forming), EC 4.1.99.12
   D-Ribulose5-phosphate -> Formate + H+ + 3-4-dihydroxy-2-butanone4-phosphate  (cytosol)
   Genes: ASTEX_RS14610

2. 5-amino-6-(D-ribitylamino)uracil butanedionetransferase, EC 2.5.1.78
   4--1-D-Ribitylamino-5-aminouracil + 3-4-dihydroxy-2-butanone4-phosphate <-> 2 H2O + Phosphate + H+ + 6-7-Dimethyl-8--1-D-ribityllumazine  (cytosol)
   Genes: ASTEX_RS14605

3. 6,7-Dimethyl-8-(1-D-ribityl)lumazine:6,7-dimethyl-8-(1-D-ribityl)lumazine 2,3-butanediyltransferase, EC 2.5.1.9
   H+ + 2 6-7-Dimethyl-8--1-D-ribityllumazine -> Riboflavin + 4--1-D-Ribitylamino-5-aminouracil  (cytosol)
   Genes: ASTEX_RS14615

4. ATP:riboflavin 5'-phosphotransferase, EC 2.7.1.26
   ATP + Riboflavin <-> ADP + FMN + H+  (cytosol)
   Genes: ASTEX_RS17350

5. ATP:FMN adenylyltransferase, EC 2.7.7.2
   ATP + FMN -> PPi + FAD  (cytosol)
   Genes: ASTEX_RS17350

6. GTP 7,8-8,9-dihydrolase (diphosphate-forming), EC 3.5.4.25
   3 H2O + GTP -> PPi + Formate + 3 H+ + 2,5-Diamino-6-(5'-phosphoribosylamino)-4-pyrimidineone  (cytosol)
   Genes: ASTEX_RS14610

7. 2,5-Diamino-6-hydroxy-4-(5-phosphoribosylamino)-pyrimidine 2-aminohydrolase, EC 3.5.4.26
   H2O + H+ + 2,5-Diamino-6-(5'-phosphoribosylamino)-4-pyrimidineone -> NH3 + 5-Amino-6--5-phosphoribosylaminouracil  (cytosol)
   Genes: ASTEX_RS14620 and ASTEX_RS04535

8. 5-amino-6-(5-phosphoribitylamino)uracil:NADP+ 1'-oxidoreductase, EC 1.1.1.193
   NADP + 5-Amino-6--5-phosphoribitylaminouracil <-> NADPH + H+ + 5-Amino-6--5-phosphoribosylaminouracil  (cytosol)
   Genes: ASTEX_RS14620 and ASTEX_RS04535

9. pyrimidine phosphatase, EC 3.1.3.-, 3.1.3.104
   H2O + 5-Amino-6--5-phosphoribitylaminouracil -> Phosphate + 4--1-D-Ribitylamino-5-aminouracil  (cytosol)

Subsystem: Riboflavin metabolism